lane122s000532_bin.1.p (franciscozorrilla/soil_auxo): Purine and Pyrimidine Biosynthesis
Organism: an organism or community that the file does not name
19 reactions and 18 genes.
The model file names no subsystems; reactions are grouped by the subsystem or pathway that their identifiers have in BiGG, VMH, KEGG or MetaCyc, so a group may be only a fragment of its pathway.

reaction | equation | compartment | EC | gene rule | PMID
ASPCT: Aspartate carbamoyltransferase | L-Aspartate + Carbamoyl phosphate -> N-Carbamoyl-L-aspartate + H+ + Phosphate | cytosol | 2.1.3.2 | NODE_1_length_1542392_cov_147_430823_998 | -
DHORTS: Dihydroorotase | (S)-Dihydroorotate + H2O <-> N-Carbamoyl-L-aspartate + H+ | cytosol | 3.5.2.3 | NODE_1_length_1542392_cov_147_430823_999 | -
CTPS2: CTP synthase (glutamine) | ATP + L-Glutamine + H2O + UTP -> ADP + CTP + L-Glutamate + 2 H+ + Phosphate | cytosol | 6.3.4.2 | NODE_4_length_390096_cov_162_511842_219 | -
DHORDi: Dihydoorotic acid dehydrogenase  irreversible | (S)-Dihydroorotate + O2 -> Hydrogen peroxide + Orotate | cytosol | 1.3.99.11 | NODE_1_length_1542392_cov_147_430823_1002 and NODE_1_length_1542392_cov_147_430823_1003 | -
ORPT: Orotate phosphoribosyltransferase | Orotidine 5'-phosphate + Diphosphate <-> Orotate + 5-Phospho-alpha-D-ribose 1-diphosphate | cytosol | 2.4.2.10 | NODE_1_length_1542392_cov_147_430823_1005 | -
GLUPRT: Glutamine phosphoribosyldiphosphate amidotransferase | L-Glutamine + H2O + 5-Phospho-alpha-D-ribose 1-diphosphate -> L-Glutamate + Diphosphate + 5-Phospho-beta-D-ribosylamine | cytosol | 2.4.2.14 | NODE_9_length_135280_cov_162_170285_110 | -
PRAGSr: Phosphoribosylglycinamide synthase | ATP + Glycine + 5-Phospho-beta-D-ribosylamine <-> ADP + N1-(5-Phospho-D-ribosyl)glycinamide + H+ + Phosphate | cytosol | 6.3.4.13 | NODE_9_length_135280_cov_162_170285_106 | -
GARFT: Phosphoribosylglycinamide formyltransferase | 10-Formyltetrahydrofolate + N1-(5-Phospho-D-ribosyl)glycinamide <-> N2-Formyl-N1-(5-phospho-D-ribosyl)glycinamide + H+ + 5,6,7,8-Tetrahydrofolate | cytosol | 2.1.2.2 | NODE_9_length_135280_cov_162_170285_108 | -
AICART: Phosphoribosylaminoimidazolecarboxamide formyltransferase | 10-Formyltetrahydrofolate + 5-Amino-1-(5-Phospho-D-ribosyl)imidazole-4-carboxamide <-> 5-Formamido-1-(5-phospho-D-ribosyl)imidazole-4-carboxamide + 5,6,7,8-Tetrahydrofolate | cytosol | 2.1.2.3 | NODE_9_length_135280_cov_162_170285_107 | -
IMPC: IMP cyclohydrolase | H2O + IMP <-> 5-Formamido-1-(5-phospho-D-ribosyl)imidazole-4-carboxamide | cytosol | 2.1.2.3, 3.5.4.10 | NODE_9_length_135280_cov_162_170285_107 | -
OMPDC: Orotidine-5'-phosphate decarboxylase | H+ + Orotidine 5'-phosphate -> CO2 + UMP | cytosol | 4.1.1.23 | NODE_1_length_1542392_cov_147_430823_1004 | -
PRASCSi: Phosphoribosylaminoimidazolesuccinocarboxamide synthase | 5-amino-1-(5-phospho-D-ribosyl)imidazole-4-carboxylate + L-Aspartate + ATP -> (S)-2-[5-Amino-1-(5-phospho-D-ribosyl)imidazole-4-carboxamido]succinate + ADP + H+ + Phosphate | cytosol | 6.3.2.6 | NODE_9_length_135280_cov_162_170285_114 | -
ADSL2r: Adenylosuccinate lyase | (S)-2-[5-Amino-1-(5-phospho-D-ribosyl)imidazole-4-carboxamido]succinate <-> 5-Amino-1-(5-Phospho-D-ribosyl)imidazole-4-carboxamide + Fumarate | cytosol | 4.3.2.2 | NODE_9_length_135280_cov_162_170285_115 | -
ADSL1r: Adenylsuccinate lyase | N6-(1,2-Dicarboxyethyl)-AMP <-> AMP + Fumarate | cytosol | 4.3.2.2 | NODE_9_length_135280_cov_162_170285_115 | -
ADSS: Adenylosuccinate synthase | L-Aspartate + GTP + IMP -> N6-(1,2-Dicarboxyethyl)-AMP + GDP + 2 H+ + Phosphate | cytosol | 6.3.4.4 | NODE_1_length_1542392_cov_147_430823_28 | -
GK2: Guanylate kinase  GMPdATP | DATP + GMP <-> DADP + GDP | cytosol | 2.7.4.8 | NODE_1_length_1542392_cov_147_430823_1017 | -
GMPR: GMP reductase | GMP + 2 H+ + NADPH -> IMP + NADP+ + Ammonium | cytosol | 1.7.1.7 | NODE_4_length_390096_cov_162_511842_101 | -
IMPD: IMP dehydrogenase | H2O + IMP + NAD+ -> H+ + NADH + Xanthosine 5'-phosphate | cytosol | 1.1.1.205 | NODE_5_length_267825_cov_149_979145_277 or NODE_6_length_208685_cov_157_271931_146 | -
GMPS2: GMP synthase | ATP + L-Glutamine + H2O + Xanthosine 5'-phosphate -> AMP + L-Glutamate + GMP + 2 H+ + Diphosphate | cytosol | 6.3.5.2 | - | -

Genes: NODE_9_length_135280_cov_162_170285_115, NODE_1_length_1542392_cov_147_430823_28, NODE_9_length_135280_cov_162_170285_107, NODE_1_length_1542392_cov_147_430823_998, NODE_4_length_390096_cov_162_511842_219, NODE_1_length_1542392_cov_147_430823_1002, NODE_1_length_1542392_cov_147_430823_1003, NODE_1_length_1542392_cov_147_430823_999, NODE_9_length_135280_cov_162_170285_108, NODE_1_length_1542392_cov_147_430823_1017, NODE_9_length_135280_cov_162_170285_110, NODE_4_length_390096_cov_162_511842_101, NODE_5_length_267825_cov_149_979145_277, NODE_6_length_208685_cov_157_271931_146, NODE_1_length_1542392_cov_147_430823_1004, NODE_1_length_1542392_cov_147_430823_1005, NODE_9_length_135280_cov_162_170285_106, NODE_9_length_135280_cov_162_170285_114